Cardiolipin Biosynthesis CL(a-13:0/i-15:0/i-13:0/i-18:0) (SMP0046360, PW047266)

Organism: Homo sapiens
Category: Disease

Summary
Cardiolipin (CL) is an important component of the inner mitochondrial membrane where it constitutes about 20% of the total lipid composition. It is essential for the optimal function of numerous enzymes that are involved in mitochondrial energy metabolism. (Wikipedia) Cardiolipin biosynthesis occurs mainly in the mitochondria, but there also exists an alternative synthesis route for CDP-diacylglycerol that takes place in the endoplasmic reticulum. This second route may supplement this pathway. All membrane-localized enzymes are coloured dark green in the image. First, dihydroxyacetone phosphate (or glycerone phosphate) from glycolysis is used by the cytosolic enzyme glycerol-3-phosphate dehydrogenase [NAD(+)] to synthesize sn-glycerol 3-phosphate. Second, the mitochondrial outer membrane enzyme glycerol-3-phosphate acyltransferase esterifies an acyl-group to the sn-1 position of sn-glycerol 3-phosphate to form 1-acyl-sn-glycerol 3-phosphate (lysophosphatidic acid or LPA). Third, the enzyme 1-acyl-sn-glycerol-3-phosphate acyltransferase converts LPA into phosphatidic acid (PA or 1,2-diacyl-sn-glycerol 3-phosphate) by esterifying an acyl-group to the sn-2 position of the glycerol backbone. PA is then transferred to the inner mitochondrial membrane to continue cardiolipin synthesis. Fourth, magnesium-dependent phosphatidate cytidylyltransferase catalyzes the conversion of PA into CDP-diacylglycerol. Fifth, CDP-diacylglycerol--glycerol-3-phosphate 3-phosphatidyltransferase synthesizes phosphatidylglycerophosphate (PGP). Sixth, phosphatidylglycerophosphatase and protein-tyrosine phosphatase dephosphorylates PGP to form phosphatidylglycerol (PG). Last, cardiolipin synthase catalyzes the synthesis of cardiolipin by transferring a phosphatidyl group from a second CDP-diacylglycerol to PG. It requires a divalent metal cation cofactor. Newly synthesized cardiolipins undergo remodeling, a process carried out by the enzyme tafazzin. A mutated tafazzin gene disrupts this post-synthetic remodeling and causes Barth syndrome (BTHS), an X-linked human disease (PMID: 16973164). BTHS patients seem to lack acyl specificity and consequently, many potential cardiolipin species can exist (PMID: 16226238).

Steps
1. NADH + Dihydroxyacetone phosphate + Hydrogen Ion => NAD + Glycerol 3-phosphate; catalyst: Glycerol-3-phosphate dehydrogenase [NAD(+)], cytoplasmic (GPD1)
2. Anteisotridecanoyl-CoA + Glycerol 3-phosphate => Coenzyme A + LPA(a-13:0/0:0); catalyst: Glycerol-3-phosphate acyltransferase 1, mitochondrial (GPAM)
3. Isopentadecanoyl-CoA + LPA(a-13:0/0:0) => Coenzyme A + PA(a-13:0/i-15:0); catalyst: 1-acyl-sn-glycerol-3-phosphate acyltransferase epsilon (AGPAT5)
4. Cytidine triphosphate + PA(a-13:0/i-15:0) => CDP-DG(a-13:0/i-15:0) + Pyrophosphate; catalyst: Phosphatidate cytidylyltransferase 2 (CDS2); EC 2.7.7.41
5. CDP-DG(a-13:0/i-15:0) + Glycerol 3-phosphate => Cytidine monophosphate + PGP(a-13:0/i-15:0); catalyst: CDP-diacylglycerol--glycerol-3-phosphate 3-phosphatidyltransferase, mitochondrial (PGS1); EC 2.7.8.5
6. Water + PGP(a-13:0/i-15:0) => PG(a-13:0/i-15:0) + Phosphate; catalyst: Phosphatidylglycerophosphatase and protein-tyrosine phosphatase 1 (PTPMT1)
7. CDP-DG(i-13:0/i-18:0) + PG(a-13:0/i-15:0) => Cytidine monophosphate + CL(a-13:0/i-15:0/i-13:0/i-18:0); catalyst: Cardiolipin synthase (CRLS1)

Linked pathways
Glycolysis via Dihydroxyacetone phosphate

Proteins
Phosphatidate cytidylyltransferase 2 (CDS2, O95674); Cardiolipin synthase (CRLS1, Q9UJA2); CDP-diacylglycerol--glycerol-3-phosphate 3-phosphatidyltransferase, mitochondrial (PGS1, Q32NB8); Glycerol-3-phosphate acyltransferase 1, mitochondrial (GPAM, Q9HCL2); Glycerol-3-phosphate dehydrogenase [NAD(+)], cytoplasmic (GPD1, P21695); Phosphatidylglycerophosphatase and protein-tyrosine phosphatase 1 (PTPMT1, Q8WUK0); 1-acyl-sn-glycerol-3-phosphate acyltransferase epsilon (AGPAT5, Q9NUQ2)

Metabolites
Anteisotridecanoyl-CoA; CDP-DG(a-13:0/i-15:0); CDP-DG(i-13:0/i-18:0); CL(a-13:0/i-15:0/i-13:0/i-18:0); Coenzyme A; Cytidine monophosphate; Cytidine triphosphate; Dihydroxyacetone phosphate; Glycerol 3-phosphate; Hydrogen Ion; Isopentadecanoyl-CoA; LPA(a-13:0/0:0); NAD; NADH; PA(a-13:0/i-15:0); PG(a-13:0/i-15:0); PGP(a-13:0/i-15:0); Phosphate; Pyrophosphate; Water

References
PMID 16678169, PMID 21173190, PMID 22409430, PMID 18238778, PMID 16460752, PMID 24549054, PMID 7772607, PMID 14702039, PMID 17974005